gapfilled_cpd00028_c0 (C-CoMP-STC/GEM-mit1002): Amino sugar and nucleotide sugar metabolism
Organism: an organism or community that the file does not name
11 reactions and 9 genes.
The model file names no subsystems; reactions are grouped by the subsystem or pathway that their identifiers have in BiGG, VMH, KEGG or MetaCyc, so a group may be only a fragment of its pathway.

1. N-acetylmuramate 6-phosphate hydro-lyase (N-acetyl-D-glucosamine 6-phosphate forming), EC 4.2.1.126
   H2O + MurNAc 6-phosphate <=> H+ + D-Lactate + N-Acetyl-D-glucosamine 6-phosphate  (cytosol)
   Genes: 526

2. N-Acetyl-D-glucosamine-6-phosphate amidohydrolase, EC 3.5.1.25
   H2O + N-Acetyl-D-glucosamine 6-phosphate <=> Acetate + D-Glucosamine phosphate  (cytosol)
   Genes: 887

3. D-Glucosamine 1-phosphate 1,6-phosphomutase, EC 5.4.2.10
   D-Glucosamine1-phosphate <=> D-Glucosamine phosphate  (cytosol)
   Genes: 1790

4. ATP:D-glucosamine 6-phosphotransferase, EC 2.7.1.1, 2.7.1.8
   ATP + GLUM <=> ADP + H+ + D-Glucosamine phosphate  (cytosol)

5. ATP:N-acetyl-D-glucosamine 6-phosphotransferase, EC 2.7.1.59
   ATP + N-Acetyl-D-glucosamine <=> ADP + H+ + N-Acetyl-D-glucosamine 6-phosphate  (cytosol)

6. phosphoenolpyruvate:N-acetyl-D-mannosamine C-(1-carboxyvinyl)transferase (phosphate-hydrolysing, 2-carboxy-2-oxoethyl-forming), EC 2.5.1.56, 4.1.3.19
   H2O + Phosphoenolpyruvate + N-Acetyl-D-mannosamine => Phosphate + Neu5Ac  (cytosol)
   Genes: 1045

7. UDP-N-acetylmuramate:NADP+ oxidoreductase, EC 1.1.1.158, 1.3.1.98
   NADP + UDP-MurNAc <=> NADPH + H+ + UDP-N-acetylglucosamine enolpyruvate  (cytosol)
   Genes: 3424

8. chitobiose N-acetylglucosaminohydrolase, EC 3.2.1.52
   H2O + Chitobiose => 2 N-Acetyl-D-glucosamine  (cytosol)
   Genes: 1578 or 523

9. Acetyl-CoA:D-glucosamine-1-phosphate N-acetyltransferase, EC 2.3.1.157
   Acetyl-CoA + D-Glucosamine1-phosphate => CoA + H+ + N-Acetyl-D-glucosamine1-phosphate  (cytosol)
   Genes: 3778 and 3778

10. UTP:N-acetyl-alpha-D-glucosamine-1-phosphate uridylyltransferase, EC 2.7.7.23
   UTP + N-Acetyl-D-glucosamine1-phosphate => PPi + UDP-N-acetylglucosamine  (cytosol)
   Genes: 3778 and 3778

11. Phosphoenolpyruvate:UDP-N-acetyl-D-glucosamine 1-carboxyvinyl-transferase, EC 2.5.1.7
   UDP-N-acetylglucosamine + Phosphoenolpyruvate => Phosphate + UDP-N-acetylglucosamine enolpyruvate  (cytosol)
   Genes: 820